# Biosynthesis of cofactors - Thiomicrospira aerophila
KEGG pathway tao01240
Organism: Thiomicrospira aerophila (Prokaryotes > Bacteria > other Gammaproteobacteria > Thiomicrospira)
Genes are placed on KEGG's reference pathway by orthology. The organism may not use every step.
Class: Pathway map

Heme biosynthesis, plants and bacteria, glutamate => heme (module M00121, complete in this genome):
1) L-Glutamate => L-Glutamyl-tRNA(Glu). tRNA(Glu) + L-Glutamate + ATP <=> L-Glutamyl-tRNA(Glu) + Diphosphate + AMP (R05578, EC 6.1.1.17). Catalysed by glutamyl-tRNA synthetase: gltX (THIAE_06990).
2) L-Glutamyl-tRNA(Glu) => (S)-4-Amino-5-oxopentanoate. L-Glutamyl-tRNA(Glu) + NADPH + H+ <=> (S)-4-Amino-5-oxopentanoate + tRNA(Glu) + NADP+ (R04109, EC 1.2.1.70). Catalysed by glutamyl-tRNA reductase: THIAE_06525.
3) (S)-4-Amino-5-oxopentanoate => 5-Aminolevulinate. 5-Aminolevulinate <=> (S)-4-Amino-5-oxopentanoate (R02272, EC 5.4.3.8). Catalysed by glutamate-1-semialdehyde 2,1-aminomutase: THIAE_07830.
4) 5-Aminolevulinate => Porphobilinogen. 2 5-Aminolevulinate <=> Porphobilinogen + 2 H2O (R00036, EC 4.2.1.24). Catalysed by porphobilinogen synthase: THIAE_00345.
5) Porphobilinogen => Hydroxymethylbilane. 4 Porphobilinogen + H2O <=> Hydroxymethylbilane + 4 Ammonia (R00084, EC 2.5.1.61). Catalysed by hydroxymethylbilane synthase: THIAE_10340.
6) Hydroxymethylbilane => Uroporphyrinogen III. Hydroxymethylbilane <=> Uroporphyrinogen III + H2O (R03165, EC 4.2.1.75). Catalysed by uroporphyrinogen-III synthase: THIAE_10335.
7) Uroporphyrinogen III => Coproporphyrinogen III. Uroporphyrinogen III <=> Coproporphyrinogen III + 4 CO2 (R03197, EC 4.1.1.37). Catalysed by uroporphyrinogen decarboxylase: hemE (THIAE_10055).
8) Coproporphyrinogen III => Protoporphyrinogen IX. Coproporphyrinogen III + Oxygen <=> Protoporphyrinogen IX + 2 CO2 + 2 H2O (R03220, EC 1.3.3.3). Catalysed by coproporphyrinogen III oxidase: THIAE_10490. Alternatively: Coproporphyrinogen III + 2 S-Adenosyl-L-methionine <=> Protoporphyrinogen IX + 2 CO2 + 2 L-Methionine + 2 5'-Deoxyadenosine (R06895, EC 1.3.98.3). Catalysed by oxygen-independent coproporphyrinogen III oxidase: THIAE_03035.
9) Protoporphyrinogen IX => Protoporphyrin. Protoporphyrinogen IX + 3 Acceptor <=> Protoporphyrin + 3 Reduced acceptor (R12605, EC 1.3.99.-). Catalysed by protoporphyrinogen IX oxidase: THIAE_05930.
10) Protoporphyrin => Heme. Protoporphyrin + Fe2+ <=> Heme + 2 H+ (R00310, EC 4.98.1.1). Catalysed by protoporphyrin/coproporphyrin ferrochelatase: hemH (THIAE_09235).

Pimeloyl-ACP biosynthesis, BioC-BioH pathway, malonyl-ACP => pimeloyl-ACP (module M00572, complete in this genome):
1) Malonyl-[acyl-carrier protein] => Malonyl-[acp] methyl ester. S-Adenosyl-L-methionine + Malonyl-[acyl-carrier protein] <=> S-Adenosyl-L-homocysteine + Malonyl-[acp] methyl ester (R09543, EC 2.1.1.197). Catalysed by malonyl-CoA O-methyltransferase: THIAE_09975.
2) Malonyl-[acp] methyl ester => 3-Ketoglutaryl-[acp] methyl ester. Malonyl-[acp] methyl ester + Malonyl-[acyl-carrier protein] <=> 3-Ketoglutaryl-[acp] methyl ester + CO2 + Acyl-carrier protein (R10115, EC 2.3.1.179, 2.3.1.41). Catalysed by 3-oxoacyl-[acyl-carrier-protein] synthase I: THIAE_01545; 3-oxoacyl-[acyl-carrier-protein] synthase II: THIAE_03180.
3) 3-Ketoglutaryl-[acp] methyl ester => 3-Hydroxyglutaryl-[acp] methyl ester. 3-Ketoglutaryl-[acp] methyl ester + NADPH + H+ <=> 3-Hydroxyglutaryl-[acp] methyl ester + NADP+ (R10116, EC 1.1.1.100). Catalysed by 3-oxoacyl-[acyl-carrier protein] reductase: fabG (THIAE_03170).
4) 3-Hydroxyglutaryl-[acp] methyl ester => Enoylglutaryl-[acp] methyl ester. 3-Hydroxyglutaryl-[acp] methyl ester <=> Enoylglutaryl-[acp] methyl ester + H2O (R10117, EC 4.2.1.59). Catalysed by 3-hydroxyacyl-[acyl-carrier-protein] dehydratase: THIAE_04065.
5) Enoylglutaryl-[acp] methyl ester => Glutaryl-[acp] methyl ester. Enoylglutaryl-[acp] methyl ester + NADPH + H+ <=> Glutaryl-[acp] methyl ester + NADP+ (R10118, EC 1.3.1.10). Catalysed by enoyl-[acyl-carrier protein] reductase I: THIAE_04630.
6) Glutaryl-[acp] methyl ester => 3-Ketopimeloyl-[acp] methyl ester. Glutaryl-[acp] methyl ester + Malonyl-[acyl-carrier protein] <=> 3-Ketopimeloyl-[acp] methyl ester + CO2 + Acyl-carrier protein (R10119, EC 2.3.1.179, 2.3.1.41). Catalysed by 3-oxoacyl-[acyl-carrier-protein] synthase I: THIAE_01545; 3-oxoacyl-[acyl-carrier-protein] synthase II: THIAE_03180.
7) 3-Ketopimeloyl-[acp] methyl ester => 3-Hydroxypimeloyl-[acp] methyl ester. 3-Ketopimeloyl-[acp] methyl ester + NADPH + H+ <=> 3-Hydroxypimeloyl-[acp] methyl ester + NADP+ (R10120, EC 1.1.1.100). Catalysed by 3-oxoacyl-[acyl-carrier protein] reductase: fabG.
8) 3-Hydroxypimeloyl-[acp] methyl ester => Enoylpimeloyl-[acp] methyl ester. 3-Hydroxypimeloyl-[acp] methyl ester <=> Enoylpimeloyl-[acp] methyl ester + H2O (R10121, EC 4.2.1.59). Catalysed by 3-hydroxyacyl-[acyl-carrier-protein] dehydratase: THIAE_04065.
9) Enoylpimeloyl-[acp] methyl ester => Pimeloyl-[acyl-carrier protein] methyl ester. Enoylpimeloyl-[acp] methyl ester + NADPH + H+ <=> Pimeloyl-[acyl-carrier protein] methyl ester + NADP+ (R10122, EC 1.3.1.10). Catalysed by enoyl-[acyl-carrier protein] reductase I: THIAE_04630.
10) Pimeloyl-[acyl-carrier protein] methyl ester => Pimeloyl-[acyl-carrier protein]. Pimeloyl-[acyl-carrier protein] methyl ester + H2O <=> Pimeloyl-[acyl-carrier protein] + Methanol (R09725, EC 3.1.1.85). Catalysed by pimeloyl-[acyl-carrier protein] methyl ester esterase: THIAE_09980.

Siroheme biosynthesis, glutamyl-tRNA => siroheme (module M00846, complete in this genome):
1) L-Glutamyl-tRNA(Glu) => (S)-4-Amino-5-oxopentanoate. Reaction R04109 (THIAE_06525), as in step 2 of module M00121.
2) (S)-4-Amino-5-oxopentanoate => 5-Aminolevulinate. Reaction R02272 (THIAE_07830), as in step 3 of module M00121.
3) 5-Aminolevulinate => Porphobilinogen. Reaction R00036 (THIAE_00345), as in step 4 of module M00121.
4) Porphobilinogen => Hydroxymethylbilane. Reaction R00084 (THIAE_10340), as in step 5 of module M00121.
5) Hydroxymethylbilane => Uroporphyrinogen III. Reaction R03165 (THIAE_10335), as in step 6 of module M00121.
6) Uroporphyrinogen III => Precorrin 2. 2 S-Adenosyl-L-methionine + Uroporphyrinogen III <=> 2 S-Adenosyl-L-homocysteine + Precorrin 2 (R03194, EC 2.1.1.107). Catalysed by uroporphyrin-III C-methyltransferase / precorrin-2 dehydrogenase / sirohydrochlorin ferrochelatase: THIAE_05050.
7) Precorrin 2 => Sirohydrochlorin. Precorrin 2 + NAD+ <=> Sirohydrochlorin + NADH + H+ (R03947, EC 1.3.1.76). Catalysed by uroporphyrin-III C-methyltransferase / precorrin-2 dehydrogenase / sirohydrochlorin ferrochelatase: THIAE_05050.
8) Sirohydrochlorin => Siroheme. Siroheme + 2 H+ <=> Fe2+ + Sirohydrochlorin (R02864, EC 4.99.1.4). Catalysed by uroporphyrin-III C-methyltransferase / precorrin-2 dehydrogenase / sirohydrochlorin ferrochelatase: THIAE_05050.

Pyrimidine ribonucleotide biosynthesis, UMP => UDP/UTP,CDP/CTP (module M00052, complete in this genome):
1) UMP <=> UDP. ATP + UMP <=> ADP + UDP (R00158, EC 2.7.4.22). Catalysed by uridylate kinase: THIAE_04025.
2) UDP <=> UTP. ATP + UDP <=> ADP + UTP (R00156, EC 2.7.4.6). Catalysed by nucleoside-diphosphate kinase: ndk (THIAE_01355).
3) UTP => CTP. ATP + UTP + Ammonia <=> ADP + Orthophosphate + CTP (R00571, EC 6.3.4.2). Catalysed by CTP synthase: pyrG (THIAE_05445). Alternatively: ATP + UTP + L-Glutamine + H2O <=> ADP + Orthophosphate + CTP + L-Glutamate (R00573, EC 6.3.4.2). Catalysed by CTP synthase: pyrG.
4) CTP <=> CDP. ATP + CDP <=> ADP + CTP (R00570, EC 2.7.4.6). Catalysed by nucleoside-diphosphate kinase: ndk.

NAD biosynthesis, aspartate => quinolinate => NAD (module M00115, complete in this genome):
1) L-Aspartate => Iminoaspartate. L-Aspartate + Oxygen <=> Iminoaspartate + Hydrogen peroxide (R00481, EC 1.4.3.16). Catalysed by L-aspartate oxidase: THIAE_04460.
2) Iminoaspartate => Quinolinate. Quinolinate + 2 H2O + Orthophosphate <=> Iminoaspartate + Glycerone phosphate (R04292, EC 2.5.1.72). Catalysed by quinolinate synthase: THIAE_03785.
3) Quinolinate => Nicotinate D-ribonucleotide. Nicotinate D-ribonucleotide + Diphosphate + CO2 <=> Quinolinate + 5-Phospho-alpha-D-ribose 1-diphosphate (R03348, EC 2.4.2.19). Catalysed by nicotinate-nucleotide pyrophosphorylase (carboxylating): THIAE_05530.
4) Nicotinate D-ribonucleotide => Deamino-NAD+. ATP + Nicotinate D-ribonucleotide <=> Diphosphate + Deamino-NAD+ (R03005, EC 2.7.7.18). Catalysed by nicotinate-nucleotide adenylyltransferase: THIAE_08825.
5) Deamino-NAD+ => NAD+. ATP + Deamino-NAD+ + L-Glutamine + H2O <=> AMP + Diphosphate + NAD+ + L-Glutamate (R00257, EC 6.3.5.1). Catalysed by NAD+ synthase (glutamine-hydrolysing): THIAE_03260.

Coenzyme A biosynthesis, pantothenate => CoA (module M00120, complete in this genome):
1) Pantothenate => D-4'-Phosphopantothenate. ATP + Pantothenate <=> ADP + D-4'-Phosphopantothenate (R03018, EC 2.7.1.33). Catalysed by type III pantothenate kinase: THIAE_01530.
2) D-4'-Phosphopantothenate => (R)-4'-Phosphopantothenoyl-L-cysteine. CTP + D-4'-Phosphopantothenate + L-Cysteine <=> CMP + Diphosphate + (R)-4'-Phosphopantothenoyl-L-cysteine (R04231, EC 6.3.2.5). Catalysed by phosphopantothenoylcysteine decarboxylase / phosphopantothenate---cysteine ligase: THIAE_00940.
3) (R)-4'-Phosphopantothenoyl-L-cysteine => Pantetheine 4'-phosphate. (R)-4'-Phosphopantothenoyl-L-cysteine <=> Pantetheine 4'-phosphate + CO2 (R03269, EC 4.1.1.36). Catalysed by phosphopantothenoylcysteine decarboxylase / phosphopantothenate---cysteine ligase: THIAE_00940.
4) Pantetheine 4'-phosphate => Dephospho-CoA. ATP + Pantetheine 4'-phosphate <=> Diphosphate + Dephospho-CoA (R03035, EC 2.7.7.3). Catalysed by pantetheine-phosphate adenylyltransferase: THIAE_01580.
5) Dephospho-CoA => CoA. ATP + Dephospho-CoA <=> ADP + CoA (R00130, EC 2.7.1.24). Catalysed by dephospho-CoA kinase: THIAE_01225.

Biotin biosynthesis, pimeloyl-ACP/CoA => biotin (module M00123, complete in this genome):
1) Pimeloyl-[acyl-carrier protein] => 8-Amino-7-oxononanoate. Pimeloyl-[acyl-carrier protein] + L-Alanine <=> 8-Amino-7-oxononanoate + Acyl-carrier protein + CO2 (R10124, EC 2.3.1.47). Catalysed by 8-amino-7-oxononanoate synthase: THIAE_09995.
2) New starting compound: Pimeloyl-CoA => 8-Amino-7-oxononanoate. Pimeloyl-CoA + L-Alanine <=> 8-Amino-7-oxononanoate + CoA + CO2 (R03210, EC 2.3.1.47). Catalysed by 8-amino-7-oxononanoate synthase: THIAE_09995.
3) 8-Amino-7-oxononanoate => 7,8-Diaminononanoate. S-Adenosyl-L-methionine + 8-Amino-7-oxononanoate <=> S-Adenosyl-4-methylthio-2-oxobutanoate + 7,8-Diaminononanoate (R03231, EC 2.6.1.62). Catalysed by adenosylmethionine---8-amino-7-oxononanoate aminotransferase: THIAE_00660.
4) 7,8-Diaminononanoate => Dethiobiotin. ATP + 7,8-Diaminononanoate + CO2 <=> ADP + Orthophosphate + Dethiobiotin (R03182, EC 6.3.3.3). Catalysed by dethiobiotin synthetase: THIAE_00600.
5) Dethiobiotin => Biotin. Dethiobiotin + Sulfur donor + 2 S-Adenosyl-L-methionine + 2 e- + 2 H+ <=> Biotin + 2 L-Methionine + 2 5'-Deoxyadenosine (R01078, EC 2.8.1.6). Catalysed by biotin synthase: THIAE_10000.

Molybdenum cofactor biosynthesis, GTP => molybdenum cofactor (module M00880, complete in this genome):
1) GTP => (8S)-3',8-Cyclo-7,8-dihydroguanosine 5'-triphosphate. GTP + S-Adenosyl-L-methionine + Reduced acceptor <=> (8S)-3',8-Cyclo-7,8-dihydroguanosine 5'-triphosphate + 5'-Deoxyadenosine + L-Methionine + Acceptor (R09394, EC 4.1.99.22). Catalysed by GTP 3',8-cyclase: THIAE_00030.
2) (8S)-3',8-Cyclo-7,8-dihydroguanosine 5'-triphosphate => Precursor Z. (8S)-3',8-Cyclo-7,8-dihydroguanosine 5'-triphosphate + H2O <=> Precursor Z + Diphosphate (R11372, EC 4.6.1.17). Catalysed by cyclic pyranopterin monophosphate synthase: moaC (THIAE_00050).
3) Precursor Z => Molybdopterin. Precursor Z + 2 Thiocarboxy-[sulfur-carrier protein] <=> Molybdopterin + 2 Sulfur-carrier protein (R09395, EC 2.8.1.12). Catalysed by molybdopterin synthase catalytic subunit: THIAE_00040.
4) Molybdopterin => Adenylated molybdopterin. ATP + Molybdopterin <=> Diphosphate + Adenylated molybdopterin (R09726, EC 2.7.7.75). Catalysed by molybdopterin adenylyltransferase: THIAE_07800.
5) Adenylated molybdopterin => Molybdoenzyme molybdenum cofactor. Adenylated molybdopterin + Molybdate <=> Molybdoenzyme molybdenum cofactor + AMP + H2O (R09735, EC 2.10.1.1). Catalysed by molybdopterin molybdotransferase: THIAE_00045, THIAE_05040.

Adenine ribonucleotide biosynthesis, IMP => ADP,ATP (module M00049, complete in this genome):
1) IMP => N6-(1,2-Dicarboxyethyl)-AMP. GTP + IMP + L-Aspartate <=> GDP + Orthophosphate + N6-(1,2-Dicarboxyethyl)-AMP (R01135, EC 6.3.4.4). Catalysed by adenylosuccinate synthase: THIAE_07055.
2) N6-(1,2-Dicarboxyethyl)-AMP => AMP. N6-(1,2-Dicarboxyethyl)-AMP <=> Fumarate + AMP (R01083, EC 4.3.2.2). Catalysed by adenylosuccinate lyase: THIAE_05680.
3) AMP => ADP. ATP + AMP <=> 2 ADP (R00127, EC 2.7.4.3). Catalysed by adenylate kinase: adk (THIAE_00195).
4) ADP => ATP. ATP + NDP <=> ADP + Nucleoside triphosphate (R00331, EC 2.7.4.6). Catalysed by nucleoside-diphosphate kinase: ndk.

Lipoic acid biosynthesis, plants and bacteria, octanoyl-ACP => dihydrolipoyl-E2/H (module M00881, complete in this genome):
1) Octanoyl-[acp] => [Lipoyl-carrier protein E2]-N6-octanoyl-L-lysine. Octanoyl-[acp] + Lipoyl-carrier protein E2 <=> [Lipoyl-carrier protein E2]-N6-octanoyl-L-lysine + Acyl-carrier protein (R12427, EC 2.3.1.181). Catalysed by lipoyl(octanoyl) transferase: THIAE_02400.
2) [Lipoyl-carrier protein E2]-N6-octanoyl-L-lysine => Enzyme N6-(dihydrolipoyl)lysine. [Lipoyl-carrier protein E2]-N6-octanoyl-L-lysine + [Fe-S] cluster scaffold protein carrying a [4Fe-4S]2+ cluster + 2 S-Adenosyl-L-methionine + 2 Reduced [2Fe-2S] ferredoxin + 8 H+ <=> Enzyme N6-(dihydrolipoyl)lysine + [Fe-S] cluster scaffold protein + 2 Hydrogen sulfide + 4 Fe2+ + 2 L-Methionine + 2 5'-Deoxyadenosine + 2 Oxidized [2Fe-2S] ferredoxin (R12423, EC 2.8.1.8). Catalysed by lipoyl synthase: THIAE_02395.
3) From the substrate of step 1: Octanoyl-[acp] => [Glycine cleavage system H]-N6-octanoyl-L-lysine. Octanoyl-[acp] + Glycine cleavage system H <=> [Glycine cleavage system H]-N6-octanoyl-L-lysine + Acyl-carrier protein (R12428, EC 2.3.1.181). Catalysed by lipoyl(octanoyl) transferase: THIAE_02400.
4) [Glycine cleavage system H]-N6-octanoyl-L-lysine => Dihydrolipoylprotein. [Glycine cleavage system H]-N6-octanoyl-L-lysine + [Fe-S] cluster scaffold protein carrying a [4Fe-4S]2+ cluster + 2 S-Adenosyl-L-methionine + 2 Reduced [2Fe-2S] ferredoxin + 8 H+ <=> Dihydrolipoylprotein + [Fe-S] cluster scaffold protein + 2 Hydrogen sulfide + 4 Fe2+ + 2 L-Methionine + 2 5'-Deoxyadenosine + 2 Oxidized [2Fe-2S] ferredoxin (R12424, EC 2.8.1.8). Catalysed by lipoyl synthase: THIAE_02395.

Glutathione biosynthesis, glutamate => glutathione (module M00118, complete in this genome):
1) L-Glutamate => gamma-L-Glutamyl-L-cysteine. ATP + L-Glutamate + L-Cysteine <=> ADP + Orthophosphate + gamma-L-Glutamyl-L-cysteine (R00894, EC 6.3.2.2). Catalysed by glutamate---cysteine ligase: THIAE_08485.
2) gamma-L-Glutamyl-L-cysteine => Glutathione. ATP + gamma-L-Glutamyl-L-cysteine + Glycine <=> ADP + Orthophosphate + Glutathione (R00497, EC 6.3.2.3). Catalysed by glutathione synthase: THIAE_01795.

Riboflavin biosynthesis, plants and bacteria, GTP => riboflavin/FMN/FAD (module M00125, partly present):
1) GTP => 2,5-Diamino-6-(5-phospho-D-ribosylamino)pyrimidin-4(3H)-one. GTP + 4 H2O <=> Formate + 2,5-Diamino-6-(5-phospho-D-ribosylamino)pyrimidin-4(3H)-one + 2 Orthophosphate (R00425, EC 3.5.4.25). Catalysed by 3,4-dihydroxy 2-butanone 4-phosphate synthase / GTP cyclohydrolase II: THIAE_03725.
2) 2,5-Diamino-6-(5-phospho-D-ribosylamino)pyrimidin-4(3H)-one => 5-Amino-6-(5'-phosphoribosylamino)uracil. 2,5-Diamino-6-(5-phospho-D-ribosylamino)pyrimidin-4(3H)-one + H2O <=> 5-Amino-6-(5'-phosphoribosylamino)uracil + Ammonia (R03459, EC 3.5.4.26). Catalysed by diaminohydroxyphosphoribosylaminopyrimidine deaminase / 5-amino-6-(5-phosphoribosylamino)uracil reductase: THIAE_03715.
3) 5-Amino-6-(5'-phosphoribosylamino)uracil => 5-Amino-6-(5'-phospho-D-ribitylamino)uracil. 5-Amino-6-(5'-phospho-D-ribitylamino)uracil + NADP+ <=> 5-Amino-6-(5'-phosphoribosylamino)uracil + NADPH + H+ (R03458, EC 1.1.1.193). Catalysed by diaminohydroxyphosphoribosylaminopyrimidine deaminase / 5-amino-6-(5-phosphoribosylamino)uracil reductase: THIAE_03715.
4) 5-Amino-6-(5'-phospho-D-ribitylamino)uracil => 5-Amino-6-(1-D-ribitylamino)uracil. Reaction R07280. No gene is listed for this step.
5) New starting compound: D-Ribulose 5-phosphate => L-3,4-Dihydroxybutan-2-one 4-phosphate. D-Ribulose 5-phosphate <=> L-3,4-Dihydroxybutan-2-one 4-phosphate + Formate (R07281, EC 4.1.99.12). Catalysed by 3,4-dihydroxy 2-butanone 4-phosphate synthase / GTP cyclohydrolase II: THIAE_03725.
6) 5-Amino-6-(1-D-ribitylamino)uracil + L-3,4-Dihydroxybutan-2-one 4-phosphate => 6,7-Dimethyl-8-(D-ribityl)lumazine. 5-Amino-6-(1-D-ribitylamino)uracil + L-3,4-Dihydroxybutan-2-one 4-phosphate <=> 6,7-Dimethyl-8-(D-ribityl)lumazine + 2 H2O + Orthophosphate (R04457, EC 2.5.1.78). Catalysed by 6,7-dimethyl-8-ribityllumazine synthase: ribH (THIAE_03730).
7) 6,7-Dimethyl-8-(D-ribityl)lumazine => Riboflavin. 2 6,7-Dimethyl-8-(D-ribityl)lumazine <=> Riboflavin + 5-Amino-6-(1-D-ribitylamino)uracil (R00066, EC 2.5.1.9). Catalysed by riboflavin synthase: THIAE_03720.
8) Riboflavin => FMN. ATP + Riboflavin <=> ADP + FMN (R00549, EC 2.7.1.26). Catalysed by riboflavin kinase / FMN adenylyltransferase: THIAE_02990.
9) FMN => FAD. ATP + FMN <=> Diphosphate + FAD (R00161, EC 2.7.7.2). Catalysed by riboflavin kinase / FMN adenylyltransferase: THIAE_02990.

Ubiquinone biosynthesis, prokaryotes, chorismate (+ polyprenyl-PP) => ubiquinol (module M00117, partly present):
1) Chorismate <=> 4-Hydroxybenzoate. 4-Hydroxybenzoate + Pyruvate <=> Chorismate (R01302, EC 4.1.3.40). Catalysed by chorismate lyase: THIAE_00305.
2) 4-Hydroxybenzoate + all-trans-Polyprenyl diphosphate => 4-Hydroxy-3-polyprenylbenzoate. all-trans-Polyprenyl diphosphate + 4-Hydroxybenzoate <=> 4-Hydroxy-3-polyprenylbenzoate + Diphosphate (R05000, EC 2.5.1.39). Catalysed by 4-hydroxybenzoate polyprenyltransferase: ubiA (THIAE_10190).
3) 4-Hydroxy-3-polyprenylbenzoate => 2-Polyprenylphenol. Reaction R04985. No gene is listed for this step.
4) 2-Polyprenylphenol => 2-Polyprenyl-6-hydroxyphenol. 2-Polyprenylphenol + NADPH + H+ + Oxygen <=> 2-Polyprenyl-6-hydroxyphenol + NADP+ + H2O (R08768, EC 1.14.13.240). Catalysed by 2-polyprenylphenol 6-hydroxylase: THIAE_03105.
5) 2-Polyprenyl-6-hydroxyphenol => 2-Polyprenyl-6-methoxyphenol. 2-Polyprenyl-6-hydroxyphenol + S-Adenosyl-L-methionine <=> 2-Polyprenyl-6-methoxyphenol + S-Adenosyl-L-homocysteine (R08769, EC 2.1.1.222). Catalysed by 2-polyprenyl-6-hydroxyphenyl methylase / 3-demethylubiquinone-9 3-methyltransferase: THIAE_04860.
6) 2-Polyprenyl-6-methoxyphenol => 2-Methoxy-6-all-trans-polyprenyl-1,4-benzoquinol. 2-Polyprenyl-6-methoxyphenol + Oxygen <=> 2-Methoxy-6-all-trans-polyprenyl-1,4-benzoquinol + H2O (R12658, EC 1.14.13.-). Catalysed by 2-octaprenyl-6-methoxyphenol hydroxylase: THIAE_03100.
7) 2-Methoxy-6-all-trans-polyprenyl-1,4-benzoquinol => 5-Methoxy-2-methyl-3-(all-trans-polyprenyl)benzene-1,4-diol. S-Adenosyl-L-methionine + 2-Methoxy-6-all-trans-polyprenyl-1,4-benzoquinol <=> S-Adenosyl-L-homocysteine + 5-Methoxy-2-methyl-3-(all-trans-polyprenyl)benzene-1,4-diol (R09737, EC 2.1.1.201). Catalysed by demethylmenaquinone methyltransferase / 2-methoxy-6-polyprenyl-1,4-benzoquinol methylase: ubiE (THIAE_01990).
8) 5-Methoxy-2-methyl-3-(all-trans-polyprenyl)benzene-1,4-diol => 3-Demethylubiquinol. Reaction R12067. No gene is listed for this step.
9) 3-Demethylubiquinol => Ubiquinol. S-Adenosyl-L-methionine + 3-Demethylubiquinol <=> S-Adenosyl-L-homocysteine + Ubiquinol (R12657, EC 2.1.1.64). Catalysed by 2-polyprenyl-6-hydroxyphenyl methylase / 3-demethylubiquinone-9 3-methyltransferase: THIAE_04860.

Tetrahydrofolate biosynthesis, mediated by ribA and trpF, GTP => THF (module M00840, partly present):
1) GTP => 2,5-Diamino-6-(5-phospho-D-ribosylamino)pyrimidin-4(3H)-one. Reaction R00425 (THIAE_03725), as in step 1 of module M00125.
2) 2,5-Diamino-6-(5-phospho-D-ribosylamino)pyrimidin-4(3H)-one => Dihydroneopterin phosphate. Reaction R11072. No gene is listed for this step.
3) Dihydroneopterin phosphate => 7,8-Dihydroneopterin. Reaction R04621. No gene is listed for this step.
4) 7,8-Dihydroneopterin => 6-(Hydroxymethyl)-7,8-dihydropterin. 7,8-Dihydroneopterin <=> Glycolaldehyde + 6-(Hydroxymethyl)-7,8-dihydropterin (R03504, EC 4.1.2.25). Catalysed by 7,8-dihydroneopterin aldolase/epimerase/oxygenase: THIAE_08640.
5) 6-(Hydroxymethyl)-7,8-dihydropterin => 6-Hydroxymethyl-7,8-dihydropterin diphosphate. ATP + 6-(Hydroxymethyl)-7,8-dihydropterin <=> AMP + 6-Hydroxymethyl-7,8-dihydropterin diphosphate (R03503, EC 2.7.6.3). Catalysed by 2-amino-4-hydroxy-6-hydroxymethyldihydropteridine diphosphokinase: THIAE_02475.
6) From the product of step 4: 6-(Hydroxymethyl)-7,8-dihydropterin => Dihydropteroate. 6-(Hydroxymethyl)-7,8-dihydropterin + 4-Aminobenzoate <=> Dihydropteroate + H2O (R03066, EC 2.5.1.15). Catalysed by dihydropteroate synthase: folP (THIAE_06390).
7) From the product of step 5: 6-Hydroxymethyl-7,8-dihydropterin diphosphate => Dihydropteroate. 6-Hydroxymethyl-7,8-dihydropterin diphosphate + 4-Aminobenzoate <=> Diphosphate + Dihydropteroate (R03067, EC 2.5.1.15). Catalysed by dihydropteroate synthase: folP.
8) Dihydropteroate => Dihydrofolate. ATP + Dihydropteroate + L-Glutamate <=> ADP + Orthophosphate + Dihydrofolate (R02237, EC 6.3.2.12, 6.3.2.17). Catalysed by dihydrofolate synthase / folylpolyglutamate synthase: THIAE_06425.
9) Dihydrofolate <=> Tetrahydrofolate. Tetrahydrofolate + NAD+ <=> Dihydrofolate + NADH + H+ (R00936, EC 1.5.1.3). Catalysed by dihydrofolate reductase: THIAE_08680. Alternatively: Tetrahydrofolate + NADP+ <=> Dihydrofolate + NADPH + H+ (R00939, EC 1.5.1.3). Catalysed by dihydrofolate reductase: THIAE_08680.

De novo pyrimidine biosynthesis, glutamine (+ PRPP) => UMP (module M00051, partly present):
1) L-Glutamine => Carbamoyl phosphate. 2 ATP + L-Glutamine + HCO3- + H2O <=> 2 ADP + Orthophosphate + L-Glutamate + Carbamoyl phosphate (R00575, EC 6.3.5.5). Catalysed by carbamoyl-phosphate synthase large subunit: carB (THIAE_03645), THIAE_07330; carbamoyl-phosphate synthase small subunit: THIAE_03640.
2) Carbamoyl phosphate => N-Carbamoyl-L-aspartate. Carbamoyl phosphate + L-Aspartate <=> Orthophosphate + N-Carbamoyl-L-aspartate (R01397, EC 2.1.3.2). Catalysed by aspartate carbamoyltransferase catalytic subunit: pyrB (THIAE_01770).
3) N-Carbamoyl-L-aspartate => (S)-Dihydroorotate. (S)-Dihydroorotate + H2O <=> N-Carbamoyl-L-aspartate (R01993, EC 3.5.2.3). Catalysed by dihydroorotase: THIAE_01695, THIAE_01765, THIAE_02840.
4) (S)-Dihydroorotate => Orotate. (S)-Dihydroorotate + NAD+ <=> Orotate + H+ + NADH (R01869, EC 1.3.1.14). Catalysed by dihydroorotate dehydrogenase (NAD+) catalytic subunit: THIAE_01490.
5) Orotate + 5-Phospho-alpha-D-ribose 1-diphosphate => Orotidine 5'-phosphate. Orotidine 5'-phosphate + Diphosphate <=> Orotate + 5-Phospho-alpha-D-ribose 1-diphosphate (R01870, EC 2.4.2.10). Catalysed by orotate phosphoribosyltransferase: pyrE (THIAE_01615).
6) Orotidine 5'-phosphate => UMP. Orotidine 5'-phosphate <=> UMP + CO2 (R00965, EC 4.1.1.23). Catalysed by orotidine-5'-phosphate decarboxylase: THIAE_04915.

Pyridoxal phosphate biosynthesis, erythrose-4P => pyridoxal-P (module M00124, partly present):
1) D-Erythrose 4-phosphate <=> 4-Phospho-D-erythronate. Reaction R01825. No gene is listed for this step.
2) 4-Phospho-D-erythronate <=> 2-Oxo-3-hydroxy-4-phosphobutanoate. 4-Phospho-D-erythronate + NAD+ <=> 2-Oxo-3-hydroxy-4-phosphobutanoate + NADH + H+ (R04210, EC 1.1.1.290). Catalysed by erythronate-4-phosphate dehydrogenase: THIAE_09005.
3) 2-Oxo-3-hydroxy-4-phosphobutanoate <=> O-Phospho-4-hydroxy-L-threonine. O-Phospho-4-hydroxy-L-threonine + 2-Oxoglutarate <=> 2-Oxo-3-hydroxy-4-phosphobutanoate + L-Glutamate (R05085, EC 2.6.1.52). Catalysed by phosphoserine aminotransferase: THIAE_04870.
4) O-Phospho-4-hydroxy-L-threonine => 2-Amino-3-oxo-4-phosphonooxybutyrate. O-Phospho-4-hydroxy-L-threonine + NAD+ <=> 2-Amino-3-oxo-4-phosphonooxybutyrate + NADH + H+ (R05681, EC 1.1.1.262). Catalysed by 4-hydroxythreonine-4-phosphate dehydrogenase: pdxA (THIAE_02330).
5) 2-Amino-3-oxo-4-phosphonooxybutyrate => 3-Amino-2-oxopropyl phosphate. 2-Amino-3-oxo-4-phosphonooxybutyrate <=> 3-Amino-2-oxopropyl phosphate + CO2 (R07406, EC 1.1.1.262). Catalysed by 4-hydroxythreonine-4-phosphate dehydrogenase: pdxA.
6) 3-Amino-2-oxopropyl phosphate => Pyridoxine phosphate. 3-Amino-2-oxopropyl phosphate + 1-Deoxy-D-xylulose 5-phosphate <=> Pyridoxine phosphate + Orthophosphate + 2 H2O (R05838, EC 2.6.99.2). Catalysed by pyridoxine 5-phosphate synthase: THIAE_04500.
7) Pyridoxine phosphate => Pyridoxal phosphate. Pyridoxine phosphate + Oxygen <=> Hydrogen peroxide + Pyridoxal phosphate (R00278, EC 1.4.3.5). Catalysed by pyridoxamine 5'-phosphate oxidase: THIAE_02965.

Thiamine biosynthesis, prokaryotes, AIR (+ DXP/glycine) => TMP/TPP (module M00895, partly present):
1) Sulfur-carrier protein => Adenylyl-[sulfur-carrier protein]. Reaction R07459. No gene is listed for this step.
2) Adenylyl-[sulfur-carrier protein] => Thiocarboxy-[sulfur-carrier protein]. Reaction R07461. No gene is listed for this step.
3) New starting compound: Glycine => Iminoglycine. Glycine + Oxygen <=> Iminoglycine + Hydrogen peroxide (R07463, EC 1.4.3.19). Catalysed by glycine oxidase: THIAE_10155.
4) 1-Deoxy-D-xylulose 5-phosphate + Iminoglycine + Thiocarboxy-[sulfur-carrier protein] => 2-[(2R,5Z)-2-Carboxy-4-methylthiazol-5(2H)-ylidene]ethyl phosphate. 1-Deoxy-D-xylulose 5-phosphate + Iminoglycine + Thiocarboxy-[sulfur-carrier protein] <=> 2-[(2R,5Z)-2-Carboxy-4-methylthiazol-5(2H)-ylidene]ethyl phosphate + Sulfur-carrier protein + 2 H2O (R10247, EC 2.8.1.10). Catalysed by thiazole synthase: THIAE_10165.
5) 2-[(2R,5Z)-2-Carboxy-4-methylthiazol-5(2H)-ylidene]ethyl phosphate => 2-(2-Carboxy-4-methylthiazol-5-yl)ethyl phosphate. Reaction R09977. No gene is listed for this step.
6) New starting compound: Aminoimidazole ribotide => 4-Amino-2-methyl-5-(phosphooxymethyl)pyrimidine. Aminoimidazole ribotide + S-Adenosyl-L-methionine <=> 4-Amino-2-methyl-5-(phosphooxymethyl)pyrimidine + 5'-Deoxyadenosine + L-Methionine + Formate + CO (R03472, EC 4.1.99.17). Catalysed by phosphomethylpyrimidine synthase: THIAE_10150.
7) 4-Amino-2-methyl-5-(phosphooxymethyl)pyrimidine => 4-Amino-5-hydroxymethyl-2-methylpyrimidine diphosphate. ATP + 4-Amino-2-methyl-5-(phosphooxymethyl)pyrimidine <=> ADP + 4-Amino-5-hydroxymethyl-2-methylpyrimidine diphosphate (R04509, EC 2.7.4.7). Catalysed by hydroxymethylpyrimidine/phosphomethylpyrimidine kinase: THIAE_02110.
8) 4-Amino-5-hydroxymethyl-2-methylpyrimidine diphosphate + 2-(2-Carboxy-4-methylthiazol-5-yl)ethyl phosphate => Thiamin monophosphate. 4-Amino-5-hydroxymethyl-2-methylpyrimidine diphosphate + 2-(2-Carboxy-4-methylthiazol-5-yl)ethyl phosphate <=> Thiamin monophosphate + Diphosphate + CO2 (R10712, EC 2.5.1.3). Catalysed by thiamine-phosphate pyrophosphorylase: THIAE_02115.
9) Thiamin monophosphate => Thiamin diphosphate. ATP + Thiamin monophosphate <=> ADP + Thiamin diphosphate (R00617, EC 2.7.4.16). Catalysed by thiamine-monophosphate kinase: THIAE_03740.

Pantothenate biosynthesis, valine/L-aspartate => pantothenate (module M00119, partly present):
1) L-Valine <=> 3-Methyl-2-oxobutanoic acid. L-Valine + 2-Oxoglutarate <=> 3-Methyl-2-oxobutanoic acid + L-Glutamate (R01214, EC 2.6.1.42). Catalysed by branched-chain amino acid aminotransferase: THIAE_08300.
2) 3-Methyl-2-oxobutanoic acid => 2-Dehydropantoate. 5,10-Methylenetetrahydrofolate + 3-Methyl-2-oxobutanoic acid + H2O <=> Tetrahydrofolate + 2-Dehydropantoate (R01226, EC 2.1.2.11). Catalysed by 3-methyl-2-oxobutanoate hydroxymethyltransferase: THIAE_02480.
3) 2-Dehydropantoate => (R)-Pantoate. Reaction R02472. No gene is listed for this step.
4) New starting compound: L-Aspartate => beta-Alanine. L-Aspartate <=> beta-Alanine + CO2 (R00489, EC 4.1.1.11). Catalysed by aspartate 1-decarboxylase: THIAE_02490.
5) (R)-Pantoate + beta-Alanine => Pantothenate. ATP + (R)-Pantoate + beta-Alanine <=> AMP + Diphosphate + Pantothenate (R02473, EC 6.3.2.1). Catalysed by pantoate--beta-alanine ligase: THIAE_02485.

C1-unit interconversion, prokaryotes (module M00140, partly present):
1) Tetrahydrofolate => 5,10-Methylenetetrahydrofolate. 5,10-Methylenetetrahydrofolate + Glycine + H2O <=> Tetrahydrofolate + L-Serine (R00945, EC 2.1.2.1). Catalysed by glycine hydroxymethyltransferase: glyA (THIAE_03705).
2) 5,10-Methylenetetrahydrofolate <=> 5,10-Methenyltetrahydrofolate. 5,10-Methylenetetrahydrofolate + NADP+ <=> 5,10-Methenyltetrahydrofolate + NADPH (R01220, EC 1.5.1.5). Catalysed by methylenetetrahydrofolate dehydrogenase (NADP+) / methenyltetrahydrofolate cyclohydrolase: THIAE_06885.
3) 5,10-Methenyltetrahydrofolate <=> 10-Formyltetrahydrofolate. 5,10-Methenyltetrahydrofolate + H2O <=> 10-Formyltetrahydrofolate + H+ (R01655, EC 3.5.4.9). Catalysed by methylenetetrahydrofolate dehydrogenase (NADP+) / methenyltetrahydrofolate cyclohydrolase: THIAE_06885.
4) 10-Formyltetrahydrofolate => Tetrahydrofolate. Reaction R00943. No gene is listed for this step.

Further reactions:
- 1,4-Dihydroxy-2-naphthoate + all-trans-Polyprenyl diphosphate => Demethylmenaquinol. all-trans-Polyprenyl diphosphate + 1,4-Dihydroxy-2-naphthoate <=> Demethylmenaquinol + Diphosphate + CO2 (R10757, EC 2.5.1.74). Catalysed by 1,4-dihydroxy-2-naphthoate polyprenyltransferase: THIAE_05250.
- Demethylmenaquinol => Menaquinol. Demethylmenaquinol + S-Adenosyl-L-methionine <=> Menaquinol + S-Adenosyl-L-homocysteine (R09736, EC 2.1.1.163). Catalysed by demethylmenaquinone methyltransferase / 2-methoxy-6-polyprenyl-1,4-benzoquinol methylase: ubiE.
- Cob(II)yrinate a,c diamide => Adenosyl cobyrinate a,c diamide. 2 ATP + 2 Cob(II)yrinate a,c diamide + [Reduced NADPH---hemoprotein reductase] <=> 2 Triphosphate + 2 Adenosyl cobyrinate a,c diamide + [Oxidized NADPH---hemoprotein reductase] (R12184, EC 2.5.1.17). Catalysed by cob(I)alamin adenosyltransferase: THIAE_06740.
- Coproporphyrin III => Fe-coproporphyrin III. Fe-coproporphyrin III + 2 H+ <=> Coproporphyrin III + Fe2+ (R11329, EC 4.99.1.9). Catalysed by protoporphyrin/coproporphyrin ferrochelatase: hemH.
- D-Glucose 1-phosphate => UDP-glucose. UTP + D-Glucose 1-phosphate <=> Diphosphate + UDP-glucose (R00289, EC 2.7.7.9). Catalysed by UTP--glucose-1-phosphate uridylyltransferase: THIAE_01295.
- UDP-glucose => UDP-glucuronate. UDP-glucose + H2O + 2 NAD+ <=> UDP-glucuronate + 2 NADH + 2 H+ (R00286, EC 1.1.1.22). Catalysed by UDPglucose 6-dehydrogenase: THIAE_01305, THIAE_02280.
- 8-Amino-7-(carboxyamino)nonanoate => Dethiobiotin. 8-Amino-7-(carboxyamino)nonanoate + ATP <=> Dethiobiotin + ADP + Orthophosphate (R12934, EC 6.3.3.3). Catalysed by dethiobiotin synthetase: THIAE_00600.
- 4-Amino-4-deoxychorismate => 4-Aminobenzoate. 4-Amino-4-deoxychorismate <=> 4-Aminobenzoate + Pyruvate (R05553, EC 4.1.3.38). Catalysed by 4-amino-4-deoxychorismate lyase: THIAE_03190.
- GTP => 7,8-Dihydroneopterin 3'-triphosphate. GTP + H2O <=> 7,8-Dihydroneopterin 3'-triphosphate + Formate (R00424, EC 3.5.4.16). Catalysed by GTP cyclohydrolase IB: THIAE_01880.
- 7,8-Dihydroneopterin 3'-triphosphate => 6-Pyruvoyltetrahydropterin. 7,8-Dihydroneopterin 3'-triphosphate <=> 6-Pyruvoyltetrahydropterin + Triphosphate (R04286, EC 4.2.3.12). Catalysed by 6-pyruvoyltetrahydropterin/6-carboxytetrahydropterin synthase: THIAE_03760.
- 4-Methyl-5-(2-phosphooxyethyl)thiazole + 4-Amino-5-hydroxymethyl-2-methylpyrimidine diphosphate => Thiamin monophosphate. 4-Amino-5-hydroxymethyl-2-methylpyrimidine diphosphate + 4-Methyl-5-(2-phosphooxyethyl)thiazole <=> Diphosphate + Thiamin monophosphate (R03223, EC 2.5.1.3). Catalysed by thiamine-phosphate pyrophosphorylase: THIAE_02115.
- NAD+ => NADP+. ATP + NAD+ <=> ADP + NADP+ (R00104, EC 2.7.1.23). Catalysed by NAD+ kinase: THIAE_03615.
- Dihydrofolate <=> Folate. Dihydrofolate + NAD+ <=> Folate + NADH + H+ (R02235, EC 1.5.1.3). Catalysed by dihydrofolate reductase: THIAE_08680.
- Folate => Tetrahydrofolate. Tetrahydrofolate + 2 NAD+ <=> Folate + 2 NADH + 2 H+ (R00937, EC 1.5.1.3). Catalysed by dihydrofolate reductase: THIAE_08680.
- Tetrahydrofolate <=> THF-L-glutamate. ATP + Tetrahydrofolate + L-Glutamate <=> ADP + Orthophosphate + THF-L-glutamate (R00942, EC 6.3.2.17). Catalysed by dihydrofolate synthase / folylpolyglutamate synthase: THIAE_06425.
- Folate => Tetrahydrofolate. Tetrahydrofolate + 2 NADP+ <=> Folate + 2 NADPH + 2 H+ (R00940, EC 1.5.1.3). Catalysed by dihydrofolate reductase: THIAE_08680.
- Dihydrofolate <=> Folate. Dihydrofolate + NADP+ <=> Folate + NADPH + H+ (R02236, EC 1.5.1.3). Catalysed by dihydrofolate reductase: THIAE_08680.
- UDP-glucuronate <=> UDP-D-galacturonate (R01385, EC 5.1.3.6). Catalysed by UDP-glucuronate 4-epimerase: THIAE_04235, THIAE_04295.
- 4-Amino-5-hydroxymethyl-2-methylpyrimidine => 4-Amino-2-methyl-5-(phosphooxymethyl)pyrimidine. ATP + 4-Amino-5-hydroxymethyl-2-methylpyrimidine <=> ADP + 4-Amino-2-methyl-5-(phosphooxymethyl)pyrimidine (R03471, EC 2.7.1.49). Catalysed by hydroxymethylpyrimidine/phosphomethylpyrimidine kinase: THIAE_02110.
- Enzyme N6-(dihydrolipoyl)lysine <=> Enzyme N6-(lipoyl)lysine. Enzyme N6-(dihydrolipoyl)lysine + NAD+ <=> Enzyme N6-(lipoyl)lysine + NADH + H+ (R07618, EC 1.8.1.4). Catalysed by dihydrolipoyl dehydrogenase: THIAE_02515, THIAE_05490.
- L-Methionine => S-Adenosyl-L-methionine. Orthophosphate + Diphosphate + S-Adenosyl-L-methionine <=> ATP + L-Methionine + H2O (R00177, EC 2.5.1.6). Catalysed by S-adenosylmethionine synthetase: THIAE_08430.
- Cob(I)alamin => Cobamide coenzyme. ATP + Cob(I)alamin <=> Triphosphate + Cobamide coenzyme (R01492, EC 2.5.1.17). Catalysed by cob(I)alamin adenosyltransferase: THIAE_06740.
- 5,6,7,8-Tetrahydromethanopterin => Tetrahydrosarcinapterin. ATP + 5,6,7,8-Tetrahydromethanopterin + L-Glutamate <=> ADP + Orthophosphate + Tetrahydrosarcinapterin (R09594, EC 6.3.2.33). Catalysed by tetrahydromethanopterin:alpha-L-glutamate ligase: THIAE_08710.
- 7,8-Dihydrobiopterin => Tetrahydrobiopterin. Tetrahydrobiopterin + NADP+ <=> 7,8-Dihydrobiopterin + NADPH + H+ (R11765, EC 1.5.1.3). Catalysed by dihydrofolate reductase: THIAE_08680.
- THF-polyglutamate <=> THF-polyglutamate. ATP + THF-polyglutamate(n) + L-Glutamate <=> ADP + Orthophosphate + THF-polyglutamate(n+1) (R04241, EC 6.3.2.17). Catalysed by dihydrofolate synthase / folylpolyglutamate synthase: THIAE_06425.

Modules complete in this genome:
- Adenine ribonucleotide biosynthesis, IMP => ADP,ATP (M00049)
- Pyrimidine ribonucleotide biosynthesis, UMP => UDP/UTP,CDP/CTP (M00052)
- NAD biosynthesis, aspartate => quinolinate => NAD (M00115)
- Glutathione biosynthesis, glutamate => glutathione (M00118)
- Coenzyme A biosynthesis, pantothenate => CoA (M00120)
- Heme biosynthesis, plants and bacteria, glutamate => heme (M00121)
- Biotin biosynthesis, pimeloyl-ACP/CoA => biotin (M00123)
- Pimeloyl-ACP biosynthesis, BioC-BioH pathway, malonyl-ACP => pimeloyl-ACP (M00572)
- Siroheme biosynthesis, glutamyl-tRNA => siroheme (M00846)
- Lipoic acid biosynthesis, plants and bacteria, octanoyl-ACP => dihydrolipoyl-E2/H (M00881)
- Molybdenum cofactor biosynthesis, GTP => molybdenum cofactor (M00880)
